# Porphyrin metabolism - Chlamydia muridarum Nigg3
KEGG pathway cmx00860
Organism: Chlamydia muridarum Nigg3 (Prokaryotes > Bacteria > Chlamydiota > Chlamydia)
Genes are placed on KEGG's reference pathway by orthology. The organism may not use every step.
Class: Metabolism > Metabolism of cofactors and vitamins

Porphyrins are a group of chemical compounds with the backbone ring structure consisting of four linked pyrrole units. Metal complexes of porphyrins, as well as those of corrinoids with the one-carbon shorter ring structure, play important biological roles. They include iron-containing heme, magnesium-containing chlorophyll, nickel-containing coenzyme F430 and cobalt-containing cobamide (such as vitamin B12 coenzyme) as shown in this map.

Heme biosynthesis, plants and bacteria, glutamate => heme (module M00121, complete in this genome)
(1) L-Glutamate => L-Glutamyl-tRNA(Glu). tRNA(Glu) + L-Glutamate + ATP <=> L-Glutamyl-tRNA(Glu) + Diphosphate + AMP (R05578, EC 6.1.1.17). Catalysed by glutamyl-tRNA synthetase: DNC_03695.
(2) L-Glutamyl-tRNA(Glu) => (S)-4-Amino-5-oxopentanoate. L-Glutamyl-tRNA(Glu) + NADPH + H+ <=> (S)-4-Amino-5-oxopentanoate + tRNA(Glu) + NADP+ (R04109, EC 1.2.1.70). Catalysed by glutamyl-tRNA reductase: DNC_00170.
(3) (S)-4-Amino-5-oxopentanoate => 5-Aminolevulinate. 5-Aminolevulinate <=> (S)-4-Amino-5-oxopentanoate (R02272, EC 5.4.3.8). Catalysed by glutamate-1-semialdehyde 2,1-aminomutase: DNC_02425.
(4) 5-Aminolevulinate => Porphobilinogen. 2 5-Aminolevulinate <=> Porphobilinogen + 2 H2O (R00036, EC 4.2.1.24). Catalysed by porphobilinogen synthase: DNC_00005.
(5) Porphobilinogen => Hydroxymethylbilane. 4 Porphobilinogen + H2O <=> Hydroxymethylbilane + 4 Ammonia (R00084, EC 2.5.1.61). Catalysed by hydroxymethylbilane synthase: DNC_02895.
(6) Hydroxymethylbilane => Uroporphyrinogen III. Hydroxymethylbilane <=> Uroporphyrinogen III + H2O (R03165, EC 4.2.1.75). Catalysed by uroporphyrinogen-III synthase: DNC_03625.
(7) Uroporphyrinogen III => Coproporphyrinogen III. Uroporphyrinogen III <=> Coproporphyrinogen III + 4 CO2 (R03197, EC 4.1.1.37). Catalysed by uroporphyrinogen decarboxylase: DNC_00655.
(8) Coproporphyrinogen III => Protoporphyrinogen IX. Coproporphyrinogen III + 2 S-Adenosyl-L-methionine <=> Protoporphyrinogen IX + 2 CO2 + 2 L-Methionine + 2 5'-Deoxyadenosine (R06895, EC 1.3.98.3). Catalysed by oxygen-independent coproporphyrinogen III oxidase: DNC_00650.
(9) Protoporphyrinogen IX => Protoporphyrin. Protoporphyrinogen IX + 3 Oxygen <=> Protoporphyrin + 3 Hydrogen peroxide (R03222, EC 1.3.3.4). Catalysed by protoporphyrinogen/coproporphyrinogen III oxidase: DNC_00645.
(10) Protoporphyrin => Heme. Protoporphyrin + Fe2+ <=> Heme + 2 H+ (R00310, EC 4.98.1.1). Catalysed by protoporphyrin/coproporphyrin ferrochelatase: DNC_03915.

Heme biosynthesis, bacteria, glutamyl-tRNA => coproporphyrin III => heme (module M00926, partly present)
(1) L-Glutamyl-tRNA(Glu) => (S)-4-Amino-5-oxopentanoate. Reaction R04109 (DNC_00170), as in step 2 of module M00121.
(2) (S)-4-Amino-5-oxopentanoate => 5-Aminolevulinate. Reaction R02272 (DNC_02425), as in step 3 of module M00121.
(3) 5-Aminolevulinate => Porphobilinogen. Reaction R00036 (DNC_00005), as in step 4 of module M00121.
(4) Porphobilinogen => Hydroxymethylbilane. Reaction R00084 (DNC_02895), as in step 5 of module M00121.
(5) Hydroxymethylbilane => Uroporphyrinogen III. Reaction R03165 (DNC_03625), as in step 6 of module M00121.
(6) Uroporphyrinogen III => Coproporphyrinogen III. Reaction R03197 (DNC_00655), as in step 7 of module M00121.
(7) Coproporphyrinogen III => Coproporphyrin III. Coproporphyrinogen III + 3 Oxygen <=> Coproporphyrin III + 3 Hydrogen peroxide (R04178, EC 1.3.3.15). Catalysed by protoporphyrinogen/coproporphyrinogen III oxidase: DNC_00645.
(8) Coproporphyrin III => Fe-coproporphyrin III. Fe-coproporphyrin III + 2 H+ <=> Coproporphyrin III + Fe2+ (R11329, EC 4.99.1.9). Catalysed by protoporphyrin/coproporphyrin ferrochelatase: DNC_03915.
(9) Fe-coproporphyrin III => Heme. Reaction R11522. No gene is listed for this step.

Further reactions
Uroporphyrinogen I => Coproporphyrinogen I. Uroporphyrinogen I <=> Coproporphyrinogen I + 4 CO2 (R04972, EC 4.1.1.37). Catalysed by uroporphyrinogen decarboxylase: DNC_00655.

Modules complete in this genome
Heme biosynthesis, plants and bacteria, glutamate => heme (M00121)
